Biosynthesis of cofactors - Citrobacter portucalensis (part 2 of 2)
KEGG pathway cpot01240
Organism: Citrobacter portucalensis (Prokaryotes > Bacteria > Enterobacteria > Citrobacter)
Projected from a reference pathway through KEGG orthologs, so not all of it need apply to this organism.

## De novo pyrimidine biosynthesis, glutamine (+ PRPP) => UMP (module M00051, complete in this genome)
(3) N-Carbamoyl-L-aspartate => (S)-Dihydroorotate. (S)-Dihydroorotate + H2O <=> N-Carbamoyl-L-aspartate (R01993, EC 3.5.2.3). Catalysed by dihydroorotase: pyrC (FOB25_02575), FOB25_08605.
(4) (S)-Dihydroorotate => Orotate. (S)-Dihydroorotate + Quinone <=> Orotate + Hydroquinone (R01868, EC 1.3.5.2). Catalysed by dihydroorotate dehydrogenase: pyrD (FOB25_03050).
(5) Orotate + 5-Phospho-alpha-D-ribose 1-diphosphate => Orotidine 5'-phosphate. Orotidine 5'-phosphate + Diphosphate <=> Orotate + 5-Phospho-alpha-D-ribose 1-diphosphate (R01870, EC 2.4.2.10). Catalysed by orotate phosphoribosyltransferase: pyrE (FOB25_11885).
(6) Orotidine 5'-phosphate => UMP. Orotidine 5'-phosphate <=> UMP + CO2 (R00965, EC 4.1.1.23). Catalysed by orotidine-5'-phosphate decarboxylase: pyrF (FOB25_22495).

## Pyrimidine ribonucleotide biosynthesis, UMP => UDP/UTP,CDP/CTP (module M00052, complete in this genome)
(1) UMP <=> UDP. ATP + UMP <=> ADP + UDP (R00158, EC 2.7.4.22). Catalysed by uridylate kinase: pyrH (FOB25_06735).
(2) UDP <=> UTP. ATP + UDP <=> ADP + UTP (R00156, EC 2.7.4.6). Catalysed by nucleoside-diphosphate kinase: FOB25_17905.
(3) UTP => CTP. ATP + UTP + Ammonia <=> ADP + Orthophosphate + CTP (R00571, EC 6.3.4.2). Catalysed by CTP synthase: pyrG (FOB25_16290). Alternatively: ATP + UTP + L-Glutamine + H2O <=> ADP + Orthophosphate + CTP + L-Glutamate (R00573, EC 6.3.4.2). Catalysed by CTP synthase: pyrG.
(4) CTP <=> CDP. ATP + CDP <=> ADP + CTP (R00570, EC 2.7.4.6). Catalysed by nucleoside-diphosphate kinase: FOB25_17905.

## NAD biosynthesis, aspartate => quinolinate => NAD (module M00115, complete in this genome)
(1) L-Aspartate => Iminoaspartate. L-Aspartate + Oxygen <=> Iminoaspartate + Hydrogen peroxide (R00481, EC 1.4.3.16). Catalysed by L-aspartate oxidase: nadB (FOB25_17585).
(2) Iminoaspartate => Quinolinate. Quinolinate + 2 H2O + Orthophosphate <=> Iminoaspartate + Glycerone phosphate (R04292, EC 2.5.1.72). Catalysed by quinolinate synthase: nadA (FOB25_03915).
(3) Quinolinate => Nicotinate D-ribonucleotide. Nicotinate D-ribonucleotide + Diphosphate + CO2 <=> Quinolinate + 5-Phospho-alpha-D-ribose 1-diphosphate (R03348, EC 2.4.2.19). Catalysed by nicotinate-nucleotide pyrophosphorylase (carboxylating): nadC (FOB25_07100).
(4) Nicotinate D-ribonucleotide => Deamino-NAD+. ATP + Nicotinate D-ribonucleotide <=> Diphosphate + Deamino-NAD+ (R03005, EC 2.7.7.18). Catalysed by nicotinate-nucleotide adenylyltransferase: nadD (FOB25_04505).
(5) Deamino-NAD+ => NAD+. ATP + Deamino-NAD+ + Ammonia <=> AMP + Diphosphate + NAD+ (R00189, EC 6.3.1.5). Catalysed by NAD+ synthase: nadE (FOB25_01365).

## Pantothenate biosynthesis, valine/L-aspartate => pantothenate (module M00119, complete in this genome)
(1) L-Valine <=> 3-Methyl-2-oxobutanoic acid. L-Valine + 2-Oxoglutarate <=> 3-Methyl-2-oxobutanoic acid + L-Glutamate (R01214, EC 2.6.1.42). Catalysed by branched-chain amino acid aminotransferase: FOB25_11135.
(2) 3-Methyl-2-oxobutanoic acid => 2-Dehydropantoate. 5,10-Methylenetetrahydrofolate + 3-Methyl-2-oxobutanoic acid + H2O <=> Tetrahydrofolate + 2-Dehydropantoate (R01226, EC 2.1.2.11). Catalysed by 3-methyl-2-oxobutanoate hydroxymethyltransferase: panB (FOB25_06935).
(3) 2-Dehydropantoate => (R)-Pantoate. (R)-Pantoate + NADP+ <=> 2-Dehydropantoate + NADPH + H+ (R02472, EC 1.1.1.169). Catalysed by 2-dehydropantoate 2-reductase: FOB25_02055, panE (FOB25_05650).
(4) New starting compound: L-Aspartate => beta-Alanine. L-Aspartate <=> beta-Alanine + CO2 (R00489, EC 4.1.1.11). Catalysed by aspartate 1-decarboxylase: panD (FOB25_06945).
(5) (R)-Pantoate + beta-Alanine => Pantothenate. ATP + (R)-Pantoate + beta-Alanine <=> AMP + Diphosphate + Pantothenate (R02473, EC 6.3.2.1). Catalysed by pantoate--beta-alanine ligase: panC (FOB25_06940).

## Coenzyme A biosynthesis, pantothenate => CoA (module M00120, complete in this genome)
(1) Pantothenate => D-4'-Phosphopantothenate. ATP + Pantothenate <=> ADP + D-4'-Phosphopantothenate (R03018, EC 2.7.1.33). Catalysed by type I pantothenate kinase: coaA (FOB25_10080).
(2) D-4'-Phosphopantothenate => (R)-4'-Phosphopantothenoyl-L-cysteine. CTP + D-4'-Phosphopantothenate + L-Cysteine <=> CMP + Diphosphate + (R)-4'-Phosphopantothenoyl-L-cysteine (R04231, EC 6.3.2.5). Catalysed by phosphopantothenoylcysteine decarboxylase / phosphopantothenate---cysteine ligase: coaBC (FOB25_11900).
(3) (R)-4'-Phosphopantothenoyl-L-cysteine => Pantetheine 4'-phosphate. (R)-4'-Phosphopantothenoyl-L-cysteine <=> Pantetheine 4'-phosphate + CO2 (R03269, EC 4.1.1.36). Catalysed by phosphopantothenoylcysteine decarboxylase / phosphopantothenate---cysteine ligase: coaBC.
(4) Pantetheine 4'-phosphate => Dephospho-CoA. ATP + Pantetheine 4'-phosphate <=> Diphosphate + Dephospho-CoA (R03035, EC 2.7.7.3). Catalysed by pantetheine-phosphate adenylyltransferase: coaD (FOB25_11925).
(5) Dephospho-CoA => CoA. ATP + Dephospho-CoA <=> ADP + CoA (R00130, EC 2.7.1.24). Catalysed by dephospho-CoA kinase: coaE (FOB25_07125).

## Biotin biosynthesis, pimeloyl-ACP/CoA => biotin (module M00123, complete in this genome)
(1) Pimeloyl-[acyl-carrier protein] => 8-Amino-7-oxononanoate. Pimeloyl-[acyl-carrier protein] + L-Alanine <=> 8-Amino-7-oxononanoate + Acyl-carrier protein + CO2 (R10124, EC 2.3.1.47). Catalysed by 8-amino-7-oxononanoate synthase: bioF (FOB25_03780).
(2) New starting compound: Pimeloyl-CoA => 8-Amino-7-oxononanoate. Pimeloyl-CoA + L-Alanine <=> 8-Amino-7-oxononanoate + CoA + CO2 (R03210, EC 2.3.1.47). Catalysed by 8-amino-7-oxononanoate synthase: bioF.
(3) 8-Amino-7-oxononanoate => 7,8-Diaminononanoate. S-Adenosyl-L-methionine + 8-Amino-7-oxononanoate <=> S-Adenosyl-4-methylthio-2-oxobutanoate + 7,8-Diaminononanoate (R03231, EC 2.6.1.62). Catalysed by adenosylmethionine---8-amino-7-oxononanoate aminotransferase: bioA (FOB25_03790).
(4) 7,8-Diaminononanoate => Dethiobiotin. ATP + 7,8-Diaminononanoate + CO2 <=> ADP + Orthophosphate + Dethiobiotin (R03182, EC 6.3.3.3). Catalysed by dethiobiotin synthetase: bioD (FOB25_00210), bioD (FOB25_03770).
(5) Dethiobiotin => Biotin. Dethiobiotin + Sulfur donor + 2 S-Adenosyl-L-methionine + 2 e- + 2 H+ <=> Biotin + 2 L-Methionine + 2 5'-Deoxyadenosine (R01078, EC 2.8.1.6). Catalysed by biotin synthase: bioB (FOB25_03785).

## Molybdenum cofactor biosynthesis, GTP => molybdenum cofactor (module M00880, complete in this genome)
(1) GTP => (8S)-3',8-Cyclo-7,8-dihydroguanosine 5'-triphosphate. GTP + S-Adenosyl-L-methionine + Reduced acceptor <=> (8S)-3',8-Cyclo-7,8-dihydroguanosine 5'-triphosphate + 5'-Deoxyadenosine + L-Methionine + Acceptor (R09394, EC 4.1.99.22). Catalysed by GTP 3',8-cyclase: moaA (FOB25_03745).
(2) (8S)-3',8-Cyclo-7,8-dihydroguanosine 5'-triphosphate => Precursor Z. (8S)-3',8-Cyclo-7,8-dihydroguanosine 5'-triphosphate + H2O <=> Precursor Z + Diphosphate (R11372, EC 4.6.1.17). Catalysed by cyclic pyranopterin monophosphate synthase: moaC (FOB25_03735).
(3) Precursor Z => Molybdopterin. Precursor Z + 2 Thiocarboxy-[sulfur-carrier protein] <=> Molybdopterin + 2 Sulfur-carrier protein (R09395, EC 2.8.1.12). Catalysed by molybdopterin synthase catalytic subunit: moaE (FOB25_03725).
(4) Molybdopterin => Adenylated molybdopterin. ATP + Molybdopterin <=> Diphosphate + Adenylated molybdopterin (R09726, EC 2.7.7.75). Catalysed by molybdopterin adenylyltransferase: moaB (FOB25_03740); molybdopterin adenylyltransferase: FOB25_07590.
(5) Adenylated molybdopterin => Molybdoenzyme molybdenum cofactor. Adenylated molybdopterin + Molybdate <=> Molybdoenzyme molybdenum cofactor + AMP + H2O (R09735, EC 2.10.1.1). Catalysed by molybdopterin molybdotransferase: moeA (FOB25_03525).

## Adenine ribonucleotide biosynthesis, IMP => ADP,ATP (module M00049, complete in this genome)
(1) IMP => N6-(1,2-Dicarboxyethyl)-AMP. GTP + IMP + L-Aspartate <=> GDP + Orthophosphate + N6-(1,2-Dicarboxyethyl)-AMP (R01135, EC 6.3.4.4). Catalysed by adenylosuccinate synthase: purA (FOB25_08900).
(2) N6-(1,2-Dicarboxyethyl)-AMP => AMP. N6-(1,2-Dicarboxyethyl)-AMP <=> Fumarate + AMP (R01083, EC 4.3.2.2). Catalysed by adenylosuccinate lyase: purB (FOB25_01805).
(3) AMP => ADP. ATP + AMP <=> 2 ADP (R00127, EC 2.7.4.3). Catalysed by adenylate kinase: FOB25_05355.
(4) ADP => ATP. ATP + NDP <=> ADP + Nucleoside triphosphate (R00331, EC 2.7.4.6). Catalysed by nucleoside-diphosphate kinase: FOB25_17905.

## Lipoic acid biosynthesis, plants and bacteria, octanoyl-ACP => dihydrolipoyl-E2/H (module M00881, complete in this genome)
(1) Octanoyl-[acp] => [Lipoyl-carrier protein E2]-N6-octanoyl-L-lysine. Octanoyl-[acp] + Lipoyl-carrier protein E2 <=> [Lipoyl-carrier protein E2]-N6-octanoyl-L-lysine + Acyl-carrier protein (R12427, EC 2.3.1.181). Catalysed by lipoyl(octanoyl) transferase: lipB (FOB25_04555).
(2) [Lipoyl-carrier protein E2]-N6-octanoyl-L-lysine => Enzyme N6-(dihydrolipoyl)lysine. [Lipoyl-carrier protein E2]-N6-octanoyl-L-lysine + [Fe-S] cluster scaffold protein carrying a [4Fe-4S]2+ cluster + 2 S-Adenosyl-L-methionine + 2 Reduced [2Fe-2S] ferredoxin + 8 H+ <=> Enzyme N6-(dihydrolipoyl)lysine + [Fe-S] cluster scaffold protein + 2 Hydrogen sulfide + 4 Fe2+ + 2 L-Methionine + 2 5'-Deoxyadenosine + 2 Oxidized [2Fe-2S] ferredoxin (R12423, EC 2.8.1.8). Catalysed by lipoyl synthase: lipA (FOB25_04560).
(3) From the substrate of step 1: Octanoyl-[acp] => [Glycine cleavage system H]-N6-octanoyl-L-lysine. Octanoyl-[acp] + Glycine cleavage system H <=> [Glycine cleavage system H]-N6-octanoyl-L-lysine + Acyl-carrier protein (R12428, EC 2.3.1.181). Catalysed by lipoyl(octanoyl) transferase: lipB.
(4) [Glycine cleavage system H]-N6-octanoyl-L-lysine => Dihydrolipoylprotein. [Glycine cleavage system H]-N6-octanoyl-L-lysine + [Fe-S] cluster scaffold protein carrying a [4Fe-4S]2+ cluster + 2 S-Adenosyl-L-methionine + 2 Reduced [2Fe-2S] ferredoxin + 8 H+ <=> Dihydrolipoylprotein + [Fe-S] cluster scaffold protein + 2 Hydrogen sulfide + 4 Fe2+ + 2 L-Methionine + 2 5'-Deoxyadenosine + 2 Oxidized [2Fe-2S] ferredoxin (R12424, EC 2.8.1.8). Catalysed by lipoyl synthase: lipA.

## Glutathione biosynthesis, glutamate => glutathione (module M00118, complete in this genome)
(1) L-Glutamate => gamma-L-Glutamyl-L-cysteine. ATP + L-Glutamate + L-Cysteine <=> ADP + Orthophosphate + gamma-L-Glutamyl-L-cysteine (R00894, EC 6.3.2.2). Catalysed by glutamate---cysteine ligase: gshA (FOB25_16840).
(2) gamma-L-Glutamyl-L-cysteine => Glutathione. ATP + gamma-L-Glutamyl-L-cysteine + Glycine <=> ADP + Orthophosphate + Glutathione (R00497, EC 6.3.2.3). Catalysed by glutathione synthase: gshB (FOB25_15525).

## Cobalamin biosynthesis, anaerobic, uroporphyrinogen III => sirohydrochlorin => cobyrinate a,c-diamide (module M00924, partly present)
(1) Uroporphyrinogen III => Precorrin 2. Reaction R03194 (cobA, hemX), as in step 6 of module M00846.
(2) Precorrin 2 => Sirohydrochlorin. Reaction R03947 (cobA), as in step 7 of module M00846.
(3) Sirohydrochlorin => Cobalt-sirohydrochlorin. Sirohydrochlorin + Cobalt ion <=> Cobalt-sirohydrochlorin + 2 H+ (R05807, EC 4.99.1.3). Catalysed by sirohydrochlorin cobaltochelatase: FOB25_20600.
(4) Cobalt-sirohydrochlorin => Cobalt-factor III. Cobalt-sirohydrochlorin + S-Adenosyl-L-methionine <=> Cobalt-factor III + S-Adenosyl-L-homocysteine (R05808, EC 2.1.1.151). Catalysed by precorrin-2/cobalt-factor-2 C20-methyltransferase: FOB25_20605.
(5) Cobalt-factor III => Cobalt-precorrin 4. S-Adenosyl-L-methionine + Cobalt-factor III + Reduced acceptor <=> S-Adenosyl-L-homocysteine + Cobalt-precorrin 4 + Acceptor (R11580, EC 2.1.1.272). Catalysed by precorrin-3B C17-methyltransferase / cobalt-factor III methyltransferase: FOB25_20590.
(6) Cobalt-precorrin 4 => Cobalt-precorrin 5A. Cobalt-precorrin 4 + S-Adenosyl-L-methionine <=> Cobalt-precorrin 5A + S-Adenosyl-L-homocysteine (R05810, EC 2.1.1.271). Catalysed by precorrin-4/cobalt-precorrin-4 C11-methyltransferase: FOB25_20580.
(7) Cobalt-precorrin 5A => Cobalt-precorrin 5B. Cobalt-precorrin 5A + H2O <=> Cobalt-precorrin 5B + Acetaldehyde (R07772, EC 3.7.1.12). Catalysed by cobalt-precorrin 5A hydrolase: cbiG (FOB25_20585).
(8) Cobalt-precorrin 5B => Cobalt-precorrin 6. Cobalt-precorrin 5B + S-Adenosyl-L-methionine <=> Cobalt-precorrin 6 + S-Adenosyl-L-homocysteine (R07773, EC 2.1.1.195). Catalysed by cobalt-precorrin-5B (C1)-methyltransferase: FOB25_20565.
(9) Cobalt-precorrin 6 => Cobalt-dihydro-precorrin 6. Cobalt-precorrin 6 + NADH + H+ <=> Cobalt-dihydro-precorrin 6 + NAD+ (R05812, EC 1.3.1.106). Catalysed by precorrin-6A/cobalt-precorrin-6A reductase: FOB25_20595.
(10) Cobalt-dihydro-precorrin 6 => Cobalt-precorrin 7. Cobalt-dihydro-precorrin 6 + S-Adenosyl-L-methionine <=> Cobalt-precorrin 7 + S-Adenosyl-L-homocysteine + CO2 (R07774, EC 2.1.1.196). Catalysed by cobalt-precorrin-6B (C15)-methyltransferase: FOB25_20575.
(11) Cobalt-precorrin 7 => Cobalt-precorrin 8. Cobalt-precorrin 7 + S-Adenosyl-L-methionine <=> Cobalt-precorrin 8 + S-Adenosyl-L-homocysteine (R07775, EC 2.1.1.289). Catalysed by cobalt-precorrin-7 (C5)-methyltransferase: FOB25_20570.
(12) Cobalt-precorrin 8 <=> Cobyrinate (R05814, EC 5.4.99.60). Catalysed by precorrin-8X/cobalt-precorrin-8 methylmutase: FOB25_20560.
(13) Cobyrinate => Cob(II)yrinate a,c diamide. Cobyrinate + 2 L-Glutamine + 2 ATP + 2 H2O <=> Cob(II)yrinate a,c diamide + 2 L-Glutamate + 2 ADP + 2 Orthophosphate (R05815, EC 6.3.5.11). Catalysed by cobyrinic acid a,c-diamide synthase: FOB25_20550.

## Ubiquinone biosynthesis, O2-independent, prokaryotes, chorismate (+ polyprenyl-PP) => ubiquinol (module M00989, partly present)
(1) Chorismate <=> 4-Hydroxybenzoate. Reaction R01302 (ubiC), as in step 1 of module M00117.
(2) 4-Hydroxybenzoate + all-trans-Polyprenyl diphosphate => 4-Hydroxy-3-polyprenylbenzoate. Reaction R05000 (FOB25_09650), as in step 2 of module M00117.
(3) 4-Hydroxy-3-polyprenylbenzoate => 2-Polyprenylphenol. Reaction R04985 (ubiD, FOB25_16415, FOB25_18735), as in step 3 of module M00117.
(4) 2-Polyprenylphenol => 2-Polyprenyl-6-hydroxyphenol. 2-Polyprenylphenol + Prephenate + Acceptor <=> 2-Polyprenyl-6-hydroxyphenol + Phenylpyruvate + CO2 + Reduced acceptor (R13439, EC 1.97.1.15). Catalysed by 2-(all-trans-polyprenyl)phenol 6-hydroxylase (prephenate) UbiU: FOB25_14175; 2-(all-trans-polyprenyl)phenol 6-hydroxylase (prephenate) UbiV: FOB25_14170.
(5) 2-Polyprenyl-6-hydroxyphenol => 2-Polyprenyl-6-methoxyphenol. Reaction R08769 (ubiG), as in step 5 of module M00117.
(6) 2-Polyprenyl-6-methoxyphenol => 2-Methoxy-6-all-trans-polyprenyl-1,4-benzoquinol. 2-Polyprenyl-6-methoxyphenol + Prephenate + Acceptor <=> 2-Methoxy-6-all-trans-polyprenyl-1,4-benzoquinol + Phenylpyruvate + CO2 + Reduced acceptor (R13440, EC 1.97.1.15). Catalysed by 2-(all-trans-polyprenyl)phenol 6-hydroxylase (prephenate) UbiU: FOB25_14175; 2-(all-trans-polyprenyl)phenol 6-hydroxylase (prephenate) UbiV: FOB25_14170.
(7) 2-Methoxy-6-all-trans-polyprenyl-1,4-benzoquinol => 5-Methoxy-2-methyl-3-(all-trans-polyprenyl)benzene-1,4-diol. Reaction R09737 (ubiE), as in step 7 of module M00117.
(8) 5-Methoxy-2-methyl-3-(all-trans-polyprenyl)benzene-1,4-diol => 3-Demethylubiquinol. 5-Methoxy-2-methyl-3-(all-trans-polyprenyl)benzene-1,4-diol + Prephenate + Acceptor <=> 3-Demethylubiquinol + Phenylpyruvate + CO2 + Reduced acceptor (R13441, EC 1.97.1.15). Catalysed by 2-(all-trans-polyprenyl)phenol 6-hydroxylase (prephenate) UbiU: FOB25_14175; 2-(all-trans-polyprenyl)phenol 6-hydroxylase (prephenate) UbiV: FOB25_14170.
(9) 3-Demethylubiquinol => Ubiquinol. Reaction R12657 (ubiG), as in step 9 of module M00117.

## Cobalamin biosynthesis, aerobic, uroporphyrinogen III => precorrin 2 => cobyrinate a,c-diamide (module M00925, partly present)
(1) Uroporphyrinogen III => Precorrin 2. Reaction R03194 (cobA, hemX), as in step 6 of module M00846.
(2) Precorrin 2 => Precorrin 3A. S-Adenosyl-L-methionine + Precorrin 2 <=> S-Adenosyl-L-homocysteine + Precorrin 3A + H+ (R03948, EC 2.1.1.130). Catalysed by precorrin-2/cobalt-factor-2 C20-methyltransferase: FOB25_20605.
(3) Precorrin 3A => Precorrin 3B. Reaction R05217. No gene is listed for this step.
(4) Precorrin 3B => Precorrin 4. S-Adenosyl-L-methionine + Precorrin 3B <=> S-Adenosyl-L-homocysteine + Precorrin 4 (R05180, EC 2.1.1.131). Catalysed by precorrin-3B C17-methyltransferase / cobalt-factor III methyltransferase: FOB25_20590.
(5) Precorrin 4 => Precorrin 5. S-Adenosyl-L-methionine + Precorrin 4 <=> S-Adenosyl-L-homocysteine + Precorrin 5 (R05181, EC 2.1.1.133). Catalysed by precorrin-4/cobalt-precorrin-4 C11-methyltransferase: FOB25_20580.
(6) Precorrin 5 => Precorrin 6X. Reaction R05219. No gene is listed for this step.
(7) Precorrin 6X => Precorrin 6Y. Precorrin 6Y + NADP+ <=> Precorrin 6X + NADPH + H+ (R05150, EC 1.3.1.54). Catalysed by precorrin-6A/cobalt-precorrin-6A reductase: FOB25_20595.
(8) Precorrin 6Y => Precorrin 8X. Reaction R05149. No gene is listed for this step.
(9) Precorrin 8X <=> Hydrogenobyrinate (R05177, EC 5.4.99.61). Catalysed by precorrin-8X/cobalt-precorrin-8 methylmutase: FOB25_20560.
(10) Hydrogenobyrinate => Hydrogenobyrinate a,c diamide. Hydrogenobyrinate + 2 L-Glutamine + 2 ATP + 2 H2O <=> Hydrogenobyrinate a,c diamide + 2 Orthophosphate + 2 L-Glutamate + 2 ADP (R05224, EC 6.3.5.9). Catalysed by cobyrinic acid a,c-diamide synthase: FOB25_20550.
(11) Hydrogenobyrinate a,c diamide => Cob(II)yrinate a,c diamide. Reaction R05227. No gene is listed for this step.

## C1-unit interconversion, prokaryotes (module M00140, partly present)
(1) Tetrahydrofolate => 5,10-Methylenetetrahydrofolate. 5,10-Methylenetetrahydrofolate + Glycine + H2O <=> Tetrahydrofolate + L-Serine (R00945, EC 2.1.2.1). Catalysed by glycine hydroxymethyltransferase: FOB25_17715.
(2) 5,10-Methylenetetrahydrofolate <=> 5,10-Methenyltetrahydrofolate. 5,10-Methylenetetrahydrofolate + NADP+ <=> 5,10-Methenyltetrahydrofolate + NADPH (R01220, EC 1.5.1.5). Catalysed by methylenetetrahydrofolate dehydrogenase (NADP+) / methenyltetrahydrofolate cyclohydrolase: folD (FOB25_05150).
(3) 5,10-Methenyltetrahydrofolate <=> 10-Formyltetrahydrofolate. 5,10-Methenyltetrahydrofolate + H2O <=> 10-Formyltetrahydrofolate + H+ (R01655, EC 3.5.4.9). Catalysed by methylenetetrahydrofolate dehydrogenase (NADP+) / methenyltetrahydrofolate cyclohydrolase: folD.
(4) 10-Formyltetrahydrofolate => Tetrahydrofolate. Reaction R00943. No gene is listed for this step.

## Further reactions
Coproporphyrin III => Fe-coproporphyrin III. Fe-coproporphyrin III + 2 H+ <=> Coproporphyrin III + Fe2+ (R11329, EC 4.99.1.9). Catalysed by protoporphyrin/coproporphyrin ferrochelatase: FOB25_05350.
D-Fructose 6-phosphate => D-Mannose 6-phosphate. D-Mannose 6-phosphate <=> D-Fructose 6-phosphate (R00772, EC 5.3.1.8). Catalysed by mannose-6-phosphate isomerase: manA (FOB25_00380).
D-Glucose 1-phosphate => UDP-glucose. UTP + D-Glucose 1-phosphate <=> Diphosphate + UDP-glucose (R00289, EC 2.7.7.9). Catalysed by UTP--glucose-1-phosphate uridylyltransferase: galF (FOB25_20230), galU (FOB25_22270).
UDP-glucose => UDP-glucuronate. UDP-glucose + H2O + 2 NAD+ <=> UDP-glucuronate + 2 NADH + 2 H+ (R00286, EC 1.1.1.22). Catalysed by UDPglucose 6-dehydrogenase: FOB25_20305, FOB25_20315.
Thiamin monophosphate => Thiamine. Thiamin monophosphate + H2O <=> Thiamine + Orthophosphate (R02135, EC 3.1.3.1). Catalysed by alkaline phosphatase: phoA.
8-Amino-7-(carboxyamino)nonanoate => Dethiobiotin. 8-Amino-7-(carboxyamino)nonanoate + ATP <=> Dethiobiotin + ADP + Orthophosphate (R12934, EC 6.3.3.3). Catalysed by dethiobiotin synthetase: bioD.
Chorismate => 4-Amino-4-deoxychorismate. Chorismate + L-Glutamine <=> 4-Amino-4-deoxychorismate + L-Glutamate (R01716, EC 2.6.1.85). Catalysed by para-aminobenzoate synthetase component II: pabA (FOB25_13175); para-aminobenzoate synthetase component I: pabB (FOB25_21740).
4-Amino-4-deoxychorismate => 4-Aminobenzoate. 4-Amino-4-deoxychorismate <=> 4-Aminobenzoate + Pyruvate (R05553, EC 4.1.3.38). Catalysed by 4-amino-4-deoxychorismate lyase: pabC (FOB25_02405).
Phylloquinone => Phylloquinol. Phylloquinone + NADH + H+ <=> Phylloquinol + NAD+ (R03816, EC 1.6.5.2). Catalysed by NAD(P)H dehydrogenase (quinone): wrbA (FOB25_02780); NAD(P)H dehydrogenase (quinone): FOB25_08750.
Heme => Heme O. Heme + H2O + trans,trans-Farnesyl diphosphate <=> Heme O + Diphosphate (R07411, EC 2.5.1.141). Catalysed by heme o synthase: cyoE (FOB25_05635).
GTP => 7,8-Dihydroneopterin 3'-triphosphate. GTP + H2O <=> 7,8-Dihydroneopterin 3'-triphosphate + Formate (R00424, EC 3.5.4.16). Catalysed by GTP cyclohydrolase IA: folE.
7,8-Dihydroneopterin 3'-triphosphate => 6-Pyruvoyltetrahydropterin. 7,8-Dihydroneopterin 3'-triphosphate <=> 6-Pyruvoyltetrahydropterin + Triphosphate (R04286, EC 4.2.3.12). Catalysed by 6-pyruvoyltetrahydropterin/6-carboxytetrahydropterin synthase: queD (FOB25_16320).
4-Methyl-5-(2-phosphooxyethyl)thiazole + 4-Amino-5-hydroxymethyl-2-methylpyrimidine diphosphate => Thiamin monophosphate. 4-Amino-5-hydroxymethyl-2-methylpyrimidine diphosphate + 4-Methyl-5-(2-phosphooxyethyl)thiazole <=> Diphosphate + Thiamin monophosphate (R03223, EC 2.5.1.3). Catalysed by thiamine-phosphate pyrophosphorylase: thiE.
Menaquinone => Menaquinol. Menaquinone + H+ + NADH <=> Menaquinol + NAD+ (R02964, EC 1.6.5.2). Catalysed by NAD(P)H dehydrogenase (quinone): wrbA; NAD(P)H dehydrogenase (quinone): FOB25_08750.
NAD+ => NADP+. ATP + NAD+ <=> ADP + NADP+ (R00104, EC 2.7.1.23). Catalysed by NAD+ kinase: nadK (FOB25_17375).
6-Hydroxymethyl-7,8-dihydropterin diphosphate => N-[(7,8-Dihydropterin-6-yl)methyl]-4-(beta-D-ribofuranosyl)aniline 5'-phosphate. 6-Hydroxymethyl-7,8-dihydropterin diphosphate + 4-(beta-D-Ribofuranosyl)aniline 5'-phosphate <=> N-[(7,8-Dihydropterin-6-yl)methyl]-4-(beta-D-ribofuranosyl)aniline 5'-phosphate + Diphosphate (R10339, EC 2.5.1.105). Catalysed by 7,8-dihydropterin-6-yl-methyl-4-(beta-D-ribofuranosyl)aminobenzene 5'-phosphate synthase: FOB25_05045.
Dihydrofolate <=> Folate. Dihydrofolate + NAD+ <=> Folate + NADH + H+ (R02235, EC 1.5.1.3). Catalysed by dihydrofolate reductase: folA.
Folate => Tetrahydrofolate. Tetrahydrofolate + 2 NAD+ <=> Folate + 2 NADH + 2 H+ (R00937, EC 1.5.1.3). Catalysed by dihydrofolate reductase: folA.
Tetrahydrofolate <=> THF-L-glutamate. ATP + Tetrahydrofolate + L-Glutamate <=> ADP + Orthophosphate + THF-L-glutamate (R00942, EC 6.3.2.17). Catalysed by dihydrofolate synthase / folylpolyglutamate synthase: folC.
Folate => Tetrahydrofolate. Tetrahydrofolate + 2 NADP+ <=> Folate + 2 NADPH + 2 H+ (R00940, EC 1.5.1.3). Catalysed by dihydrofolate reductase: folA.
Dihydrofolate <=> Folate. Dihydrofolate + NADP+ <=> Folate + NADPH + H+ (R02236, EC 1.5.1.3). Catalysed by dihydrofolate reductase: folA.
4-Amino-5-hydroxymethyl-2-methylpyrimidine => 4-Amino-2-methyl-5-(phosphooxymethyl)pyrimidine. ATP + 4-Amino-5-hydroxymethyl-2-methylpyrimidine <=> ADP + 4-Amino-2-methyl-5-(phosphooxymethyl)pyrimidine (R03471, EC 2.7.1.49). Catalysed by hydroxymethylpyrimidine/phosphomethylpyrimidine kinase: thiD.
5-(2-Hydroxyethyl)-4-methylthiazole => 4-Methyl-5-(2-phosphooxyethyl)thiazole. ATP + 5-(2-Hydroxyethyl)-4-methylthiazole <=> ADP + 4-Methyl-5-(2-phosphooxyethyl)thiazole (R04448, EC 2.7.1.50). Catalysed by hydroxyethylthiazole kinase: thiM (FOB25_19655).
Enzyme N6-(dihydrolipoyl)lysine <=> Enzyme N6-(lipoyl)lysine. Enzyme N6-(dihydrolipoyl)lysine + NAD+ <=> Enzyme N6-(lipoyl)lysine + NADH + H+ (R07618, EC 1.8.1.4). Catalysed by dihydrolipoyl dehydrogenase: lpdA (FOB25_07050).
Pyridoxal <=> Pyridoxal phosphate. ATP + Pyridoxal <=> ADP + Pyridoxal phosphate (R00174, EC 2.7.1.35). Catalysed by pyridoxine kinase: pdxY (FOB25_00485), pdxY (FOB25_08070), pdxK (FOB25_18340).
L-Methionine => S-Adenosyl-L-methionine. Orthophosphate + Diphosphate + S-Adenosyl-L-methionine <=> ATP + L-Methionine + H2O (R00177, EC 2.5.1.6). Catalysed by S-adenosylmethionine synthetase: metK (FOB25_15550).
Nicotinamide => Nicotinate. Nicotinamide + H2O <=> Nicotinate + Ammonia (R01268, EC 3.5.1.19). Catalysed by nicotinamidase/pyrazinamidase: pncA (FOB25_01510).
Nicotinate => Nicotinate D-ribonucleotide. Nicotinate D-ribonucleotide + Diphosphate + ADP + Orthophosphate <=> Nicotinate + 5-Phospho-alpha-D-ribose 1-diphosphate + ATP + H2O + H+ (R01724, EC 6.3.4.21). Catalysed by nicotinate phosphoribosyltransferase: pncB (FOB25_03090).
Cob(I)alamin => Cobamide coenzyme. ATP + Cob(I)alamin <=> Triphosphate + Cobamide coenzyme (R01492, EC 2.5.1.154, 2.5.1.17). Catalysed by cob(I)alamin adenosyltransferase: FOB25_14560; ethanolamine utilization cobalamin adenosyltransferase: eutT (FOB25_18195); cob(I)alamin adenosyltransferase: cobO.
Pyridoxine <=> Pyridoxine phosphate. ATP + Pyridoxine <=> ADP + Pyridoxine phosphate (R01909, EC 2.7.1.35). Catalysed by pyridoxine kinase: pdxY, pdxK.
L-Cysteine => [Enzyme]-S-sulfanylcysteine. [Enzyme]-cysteine + L-Cysteine <=> [Enzyme]-S-sulfanylcysteine + L-Alanine (R07460, EC 2.8.1.7). Catalysed by cysteine desulfurase: FOB25_17840.
Octanoic acid => [Lipoyl-carrier protein E2]-N6-octanoyl-L-lysine. ATP + Octanoic acid + Lipoyl-carrier protein E2 <=> [Lipoyl-carrier protein E2]-N6-octanoyl-L-lysine + AMP + Diphosphate (R12429, EC 6.3.1.20). Catalysed by lipoate---protein ligase: lplA (FOB25_07715).
7,8-Dihydrobiopterin => Tetrahydrobiopterin. Tetrahydrobiopterin + NADP+ <=> 7,8-Dihydrobiopterin + NADPH + H+ (R11765, EC 1.5.1.3). Catalysed by dihydrofolate reductase: folA.
THF-polyglutamate <=> THF-polyglutamate. ATP + THF-polyglutamate(n) + L-Glutamate <=> ADP + Orthophosphate + THF-polyglutamate(n+1) (R04241, EC 6.3.2.17). Catalysed by dihydrofolate synthase / folylpolyglutamate synthase: folC.

## Modules complete in this genome
Riboflavin biosynthesis, plants and bacteria, GTP => riboflavin/FMN/FAD (M00125)
Tetrahydrofolate biosynthesis, GTP => THF (M00126)
Thiamine biosynthesis, prokaryotes, AIR (+ DXP/tyrosine) => TMP/TPP (M00127)
Adenine ribonucleotide biosynthesis, IMP => ADP,ATP (M00049)
De novo pyrimidine biosynthesis, glutamine (+ PRPP) => UMP (M00051)
Pyrimidine ribonucleotide biosynthesis, UMP => UDP/UTP,CDP/CTP (M00052)
NAD biosynthesis, aspartate => quinolinate => NAD (M00115)
Menaquinone biosynthesis, chorismate (+ polyprenyl-PP) => menaquinol (M00116)
Ubiquinone biosynthesis, prokaryotes, chorismate (+ polyprenyl-PP) => ubiquinol (M00117)
Glutathione biosynthesis, glutamate => glutathione (M00118)
Pantothenate biosynthesis, valine/L-aspartate => pantothenate (M00119)
Coenzyme A biosynthesis, pantothenate => CoA (M00120)
Heme biosynthesis, plants and bacteria, glutamate => heme (M00121)
Cobalamin biosynthesis, cobyrinate a,c-diamide => cobalamin (M00122)
Biotin biosynthesis, pimeloyl-ACP/CoA => biotin (M00123)
Pyridoxal phosphate biosynthesis, erythrose-4P => pyridoxal-P (M00124)
Pimeloyl-ACP biosynthesis, BioC-BioH pathway, malonyl-ACP => pimeloyl-ACP (M00572)
Siroheme biosynthesis, glutamyl-tRNA => siroheme (M00846)
Lipoic acid biosynthesis, plants and bacteria, octanoyl-ACP => dihydrolipoyl-E2/H (M00881)
Molybdenum cofactor biosynthesis, GTP => molybdenum cofactor (M00880)
